A KEGG organism pathway
Organism: Corynebacterium anserum (Prokaryotes > Bacteria > Actinomycetota > Corynebacterium)
Genes are placed on KEGG's reference pathway by orthology. The organism may not use every step.

[Reaction sequence 1]
1) ADP => dADP. dADP + Thioredoxin disulfide + H2O <=> Thioredoxin + ADP (R02017, EC 1.17.4.1). Catalysed by ribonucleoside-diphosphate reductase alpha chain: nrdE (GP473_02305); ribonucleoside-diphosphate reductase beta chain: nrdF (GP473_02315).
2) dADP <=> dATP. ATP + dADP <=> ADP + dATP (R01137, EC 2.7.4.6). Catalysed by nucleoside-diphosphate kinase: GP473_02655.
3) New starting compound: GDP => dGDP. dGDP + Thioredoxin disulfide + H2O <=> GDP + Thioredoxin (R02019, EC 1.17.4.1). Catalysed by ribonucleoside-diphosphate reductase alpha chain: nrdE; ribonucleoside-diphosphate reductase beta chain: nrdF.
4) dGDP <=> dGTP. ATP + dGDP <=> ADP + dGTP (R01857, EC 2.7.4.6). Catalysed by nucleoside-diphosphate kinase: GP473_02655.
5) New starting compound: CDP => dCDP. dCDP + Thioredoxin disulfide + H2O <=> Thioredoxin + CDP (R02024, EC 1.17.4.1). Catalysed by ribonucleoside-diphosphate reductase alpha chain: nrdE; ribonucleoside-diphosphate reductase beta chain: nrdF.
6) dCDP <=> dCTP. ATP + dCDP <=> ADP + dCTP (R02326, EC 2.7.4.6). Catalysed by nucleoside-diphosphate kinase: GP473_02655.
7) New starting compound: UDP <=> dUDP. dUDP + Thioredoxin disulfide + H2O <=> Thioredoxin + UDP (R02018, EC 1.17.4.1). Catalysed by ribonucleoside-diphosphate reductase alpha chain: nrdE; ribonucleoside-diphosphate reductase beta chain: nrdF.
8) dUDP <=> dUTP. ATP + dUDP <=> ADP + dUTP (R02331, EC 2.7.4.6). Catalysed by nucleoside-diphosphate kinase: GP473_02655.

[Reaction sequence 2]
1) UDP <=> dUDP. Reaction R02018 (nrdE, nrdF), as in step 7 of reaction sequence 1.
2) dUDP <=> dUTP. Reaction R02331 (GP473_02655), as in step 8 of reaction sequence 1.
3) dUTP => dUMP. dUTP + H2O <=> dUMP + Diphosphate (R02100, EC 3.6.1.23). Catalysed by dUTP diphosphatase: GP473_04995.
4) dUMP => dTMP. dUMP + 5,10-Methylenetetrahydrofolate <=> Dihydrofolate + dTMP (R02101, EC 2.1.1.45). Catalysed by thymidylate synthase: GP473_02120. Alternatively: 5,10-Methylenetetrahydrofolate + dUMP + NADPH + H+ <=> Tetrahydrofolate + dTMP + NADP+ (R06613, EC 2.1.1.148). Catalysed by thymidylate synthase (FAD): GP473_05250.
5) dTMP => dTDP. ATP + dTMP <=> ADP + dTDP (R02094, EC 2.7.4.9). Catalysed by dTMP kinase: GP473_07160.
6) dTDP <=> dTTP. ATP + dTDP <=> ADP + dTTP (R02093, EC 2.7.4.6). Catalysed by nucleoside-diphosphate kinase: GP473_02655.

[Reaction sequence 3]
1) IMP => Xanthosine 5'-phosphate. IMP + NAD+ + H2O <=> Xanthosine 5'-phosphate + NADH + H+ (R01130, EC 1.1.1.205). Catalysed by IMP dehydrogenase: GP473_07555, guaB (GP473_07560).
2) Xanthosine 5'-phosphate => GMP. ATP + Xanthosine 5'-phosphate + Ammonia <=> AMP + Diphosphate + GMP (R01230, EC 6.3.5.2). Catalysed by GMP synthase (glutamine-hydrolysing): GP473_04085, GP473_04430, guaA (GP473_07550). Alternatively: ATP + Xanthosine 5'-phosphate + L-Glutamine + H2O <=> AMP + Diphosphate + GMP + L-Glutamate (R01231, EC 6.3.5.2). Catalysed by GMP synthase (glutamine-hydrolysing): GP473_04085, GP473_04430, guaA.
3) GMP <=> GDP. ATP + GMP <=> ADP + GDP (R00332, EC 2.7.4.8). Catalysed by guanylate kinase: GP473_04645.
4) GDP <=> GTP. ATP + GDP <=> ADP + GTP (R00330, EC 2.7.4.6). Catalysed by nucleoside-diphosphate kinase: GP473_02655.

[Reaction sequence 4]
1) UMP <=> UDP. ATP + UMP <=> ADP + UDP (R00158, EC 2.7.4.22). Catalysed by uridylate kinase: GP473_05425.
2) UDP <=> UTP. ATP + UDP <=> ADP + UTP (R00156, EC 2.7.4.6). Catalysed by nucleoside-diphosphate kinase: GP473_02655.
3) UTP => CTP. ATP + UTP + Ammonia <=> ADP + Orthophosphate + CTP (R00571, EC 6.3.4.2). Catalysed by CTP synthase: GP473_04005. Alternatively: ATP + UTP + L-Glutamine + H2O <=> ADP + Orthophosphate + CTP + L-Glutamate (R00573, EC 6.3.4.2). Catalysed by CTP synthase: GP473_04005.
4) CTP <=> CDP. ATP + CDP <=> ADP + CTP (R00570, EC 2.7.4.6). Catalysed by nucleoside-diphosphate kinase: GP473_02655.

[Reaction sequence 5]
1) IMP => N6-(1,2-Dicarboxyethyl)-AMP. GTP + IMP + L-Aspartate <=> GDP + Orthophosphate + N6-(1,2-Dicarboxyethyl)-AMP (R01135, EC 6.3.4.4). Catalysed by adenylosuccinate synthase: GP473_01100.
2) N6-(1,2-Dicarboxyethyl)-AMP => AMP. N6-(1,2-Dicarboxyethyl)-AMP <=> Fumarate + AMP (R01083, EC 4.3.2.2). Catalysed by adenylosuccinate lyase: GP473_01715.
3) AMP <=> ADP. ATP + AMP <=> 2 ADP (R00127, EC 2.7.4.3). Catalysed by adenylate kinase: GP473_07745.
4) ADP <=> ATP. ATP + NDP <=> ADP + Nucleoside triphosphate (R00331, EC 2.7.4.6). Catalysed by nucleoside-diphosphate kinase: GP473_02655.

[Further reactions]
- Adenosine => Inosine. Adenosine + H2O <=> Inosine + Ammonia (R01560, EC 3.5.4.4). Catalysed by adenosine deaminase: GP473_07415; purine-nucleoside/S-methyl-5'-thioadenosine phosphorylase / adenosine deaminase: pgeF (GP473_03465).
- Inosine <=> Hypoxanthine. Inosine + Orthophosphate <=> Hypoxanthine + alpha-D-Ribose 1-phosphate (R01863, EC 2.4.2.1). Catalysed by purine-nucleoside phosphorylase: GP473_07360; purine-nucleoside/S-methyl-5'-thioadenosine phosphorylase / adenosine deaminase: pgeF.
- Guanosine <=> Guanine. Guanosine + Orthophosphate <=> Guanine + alpha-D-Ribose 1-phosphate (R02147, EC 2.4.2.1). Catalysed by purine-nucleoside phosphorylase: GP473_07360; purine-nucleoside/S-methyl-5'-thioadenosine phosphorylase / adenosine deaminase: pgeF.
- Adenine <=> AMP. AMP + Diphosphate <=> Adenine + 5-Phospho-alpha-D-ribose 1-diphosphate (R00190, EC 2.4.2.7). Catalysed by adenine phosphoribosyltransferase: GP473_04780.
- Hypoxanthine => IMP. IMP + Diphosphate <=> Hypoxanthine + 5-Phospho-alpha-D-ribose 1-diphosphate (R01132, EC 2.4.2.8). Catalysed by hypoxanthine phosphoribosyltransferase: hpt (GP473_01365).
- dGTP => Deoxyguanosine. dGTP + H2O <=> Deoxyguanosine + Triphosphate (R01856, EC 3.1.5.1). Catalysed by dGTPase: GP473_02995.
- Deoxyguanosine <=> Guanine. Deoxyguanosine + Orthophosphate <=> Guanine + 2-Deoxy-D-ribose 1-phosphate (R01969, EC 2.4.2.1). Catalysed by purine-nucleoside phosphorylase: GP473_07360.
- Guanine => GMP. GMP + Diphosphate <=> Guanine + 5-Phospho-alpha-D-ribose 1-diphosphate (R01229, EC 2.4.2.8). Catalysed by hypoxanthine phosphoribosyltransferase: hpt.
- dGMP <=> dGDP. ATP + dGMP <=> ADP + dGDP (R02090, EC 2.7.4.8). Catalysed by guanylate kinase: GP473_04645.
- Uracil => UMP. UMP + Diphosphate <=> Uracil + 5-Phospho-alpha-D-ribose 1-diphosphate (R00966, EC 2.4.2.9). Catalysed by uracil phosphoribosyltransferase: GP473_07370; pyrimidine operon attenuation protein / uracil phosphoribosyltransferase: pyrR (GP473_04680).
- dUMP => dUDP. ATP + dUMP <=> ADP + dUDP (R02098, EC 2.7.4.9). Catalysed by dTMP kinase: GP473_07160.
- dCTP => dUTP. dCTP + H2O <=> dUTP + Ammonia (R02325, EC 3.5.4.13). Catalysed by dCTP deaminase: GP473_00790.
- dTTP => dTMP. dTTP + H2O <=> dTMP + Diphosphate (R11323, EC 3.6.1.-). Catalysed by nucleoside triphosphate pyrophosphatase: GP473_07320.
- Inosine => Hypoxanthine. Inosine + H2O <=> Hypoxanthine + D-Ribose (R01770, EC 3.2.2.1). Catalysed by purine nucleosidase: GP473_01125.
- Adenosine => Adenine. Adenosine + H2O <=> Adenine + D-Ribose (R01245, EC 3.2.2.1). Catalysed by purine nucleosidase: GP473_01125.
- Adenosine <=> Adenine. Adenosine + Orthophosphate <=> Adenine + alpha-D-Ribose 1-phosphate (R01561, EC 2.4.2.1). Catalysed by purine-nucleoside phosphorylase: GP473_07360; purine-nucleoside/S-methyl-5'-thioadenosine phosphorylase / adenosine deaminase: pgeF.
- Xanthine => Xanthosine 5'-phosphate. Xanthosine 5'-phosphate + Diphosphate <=> Xanthine + 5-Phospho-alpha-D-ribose 1-diphosphate (R02142, EC 2.4.2.8). Catalysed by hypoxanthine phosphoribosyltransferase: hpt.
- Xanthosine => Xanthine. Xanthosine + H2O <=> Xanthine + D-Ribose (R02143, EC 3.2.2.1). Catalysed by purine nucleosidase: GP473_01125.
- Xanthosine <=> Xanthine. Xanthosine + Orthophosphate <=> Xanthine + alpha-D-Ribose 1-phosphate (R02297, EC 2.4.2.1). Catalysed by purine-nucleoside phosphorylase: GP473_07360.
- UTP => UMP. UTP + H2O <=> UMP + Diphosphate (R00662, EC 3.6.1.-). Catalysed by nucleoside triphosphate pyrophosphatase: GP473_07320.
- CTP => CMP. CTP + H2O <=> CMP + Diphosphate (R00515, EC 3.6.1.-). Catalysed by nucleoside triphosphate pyrophosphatase: GP473_07320.
- Guanosine => Guanine. Guanosine + H2O <=> Guanine + D-Ribose (R01677, EC 3.2.2.1). Catalysed by purine nucleosidase: GP473_01125.
- XTP => Xanthosine 5'-phosphate. XTP + H2O <=> Xanthosine 5'-phosphate + Diphosphate (R02720, EC 3.6.1.66). Catalysed by XTP/dITP diphosphohydrolase: GP473_02380.
- dIDP <=> dITP. ATP + dIDP <=> ADP + dITP (R03530, EC 2.7.4.6). Catalysed by nucleoside-diphosphate kinase: GP473_02655.
- dITP => 2'-Deoxyinosine 5'-phosphate. dITP + H2O <=> 2'-Deoxyinosine 5'-phosphate + Diphosphate (R03531, EC 3.6.1.66). Catalysed by XTP/dITP diphosphohydrolase: GP473_02380.
- Deoxyinosine <=> Hypoxanthine. Deoxyinosine + Orthophosphate <=> Hypoxanthine + 2-Deoxy-D-ribose 1-phosphate (R02748, EC 2.4.2.1). Catalysed by purine-nucleoside phosphorylase: GP473_07360.
- IDP <=> ITP. ATP + IDP <=> ADP + ITP (R00722, EC 2.7.4.6). Catalysed by nucleoside-diphosphate kinase: GP473_02655.
- dAMP <=> dADP. ATP + dAMP <=> ADP + dADP (R01547, EC 2.7.4.3). Catalysed by adenylate kinase: GP473_07745.
- Deoxyadenosine => Deoxyinosine. Deoxyadenosine + H2O <=> Deoxyinosine + Ammonia (R02556, EC 3.5.4.4). Catalysed by adenosine deaminase: GP473_07415.
- Deoxyadenosine <=> Adenine. Deoxyadenosine + Orthophosphate <=> Adenine + 2-Deoxy-D-ribose 1-phosphate (R02557, EC 2.4.2.1). Catalysed by purine-nucleoside phosphorylase: GP473_07360.

The pathway described above: Nucleotide metabolism - Corynebacterium anserum
KEGG pathway cans01232
Class: Pathway map

[Modules complete in this genome]
- Adenine ribonucleotide biosynthesis, IMP => ADP,ATP (M00049)
- Guanine ribonucleotide biosynthesis, IMP => GDP,GTP (M00050)
- Pyrimidine ribonucleotide biosynthesis, UMP => UDP/UTP,CDP/CTP (M00052)
- Deoxyribonucleotide biosynthesis, ADP/GDP/CDP/UDP => dATP/dGTP/dCTP/dUTP (M00053)
- Pyrimidine deoxyribonucleotide biosynthesis, UDP => dTTP (M00938)
